Cardiolipin Biosynthesis CL(18:1(9Z)/20:2(11Z,14Z)/20:2(11Z,14Z)/14:0) (SMP0292680)

Organism: Mus musculus
Category: Metabolite Pathway / Metabolic

Description
Cardiolipin (CL) is an important component of the inner mitochondrial membrane where it constitutes about 20% of the total lipid composition. It is essential for the optimal function of numerous enzymes that are involved in mitochondrial energy metabolism (Wikipedia). Cardiolipin biosynthesis occurs mainly in the mitochondria, but there also exists an alternative synthesis route for CDP-diacylglycerol that takes place in the endoplasmic reticulum. This second route may supplement this pathway. All membrane-localized enzymes are coloured dark green in the image. First, dihydroxyacetone phosphate (or glycerone phosphate) from glycolysis is used by the cytosolic enzyme glycerol-3-phosphate dehydrogenase [NAD(+)] to synthesize sn-glycerol 3-phosphate. Second, the mitochondrial outer membrane enzyme glycerol-3-phosphate acyltransferase esterifies an acyl-group to the sn-1 position of sn-glycerol 3-phosphate to form 1-acyl-sn-glycerol 3-phosphate (lysophosphatidic acid or LPA). Third, the enzyme 1-acyl-sn-glycerol-3-phosphate acyltransferase converts LPA into phosphatidic acid (PA or 1,2-diacyl-sn-glycerol 3-phosphate) by esterifying an acyl-group to the sn-2 position of the glycerol backbone. PA is then transferred to the inner mitochondrial membrane to continue cardiolipin synthesis. Fourth, magnesium-dependent phosphatidate cytidylyltransferase catalyzes the conversion of PA into CDP-diacylglycerol. Fifth, CDP-diacylglycerol--glycerol-3-phosphate 3-phosphatidyltransferase synthesizes phosphatidylglycerophosphate (PGP). Sixth, phosphatidylglycerophosphatase and protein-tyrosine phosphatase dephosphorylates PGP to form phosphatidylglycerol (PG). Last, cardiolipin synthase catalyzes the synthesis of cardiolipin by transferring a phosphatidyl group from a second CDP-diacylglycerol to PG. It requires a divalent metal cation cofactor.

Reactions among these elements
1. Dihydroxyacetone phosphate + NADH => Glycerol 3-phosphate + NAD; catalyst: Glycerol-3-phosphate dehydrogenase [NAD(+)], cytoplasmic (Gpd1)
2. Oleoyl-CoA + Glycerol 3-phosphate => Coenzyme A + LysoPA(18:1(9Z)/0:0); catalyst: Glycerol-3-phosphate acyltransferase (Gpam), glycerol-3-phosphate acyltransferase
3. LysoPA(18:1(9Z)/0:0) + Eicosadienoyl-CoA => Coenzyme A + PA(18:1(9Z)/20:2(11Z,14Z)); catalyst: 1-Acyl-sn-glycerol-3-phosphate acyltransferase epsilon

Proteins
Glycerol-3-phosphate dehydrogenase [NAD(+)], cytoplasmic (Gpd1, P13707); Glycerol-3-phosphate dehydrogenase [NAD(+)], cytoplasmic (Gpd1, Q5DTS5); 1-Acyl-sn-glycerol-3-phosphate acyltransferase epsilon (Agpat5, Q9D1E8); 1-acyl-sn-glycerol-3-phosphate acyltransferase epsilon (Agpat5, Q8CGN6); Phosphatidate cytidylyltransferase 2 (Cds2, Q99L43); Phosphatidate cytidylyltransferase 2 (Cds2, Q6NSU1); CDP-diacylglycerol--glycerol-3-phosphate 3-phosphatidyltransferase, mitochondrial (Pgs1, Q8BHF7); CDP-diacylglycerol--glycerol-3-phosphate 3-phosphatidyltransferase, mitochondrial (Pgs1, Q8R4R7); Phosphatidylglycerophosphatase and protein-tyrosine phosphatase 1 (Ptpmt1, Q66GT5); Phosphatidylglycerophosphatase and protein-tyrosine phosphatase 1 (Ptpmt1, Q9D622); Glycerol-3-phosphate acyltransferase; Cardiolipin synthase

Genes in the diagram
Gpam, Crls1

Metabolites
Coenzyme A; Cytidine monophosphate; Cytidine triphosphate; Dihydroxyacetone phosphate; Eicosadienoyl-CoA; Glycerol 3-phosphate; Hydrogen Ion; LysoPA(18:1(9Z)/0:0); NAD; NADH; Oleoyl-CoA; PA(18:1(9Z)/20:2(11Z,14Z)); PG(16:0/16:0); Phosphate; Pyrophosphate; Water

References
PMID 3027100, PMID 3755721, PMID 3015943, PMID 1721057, PMID 16682971, PMID 16141072